Pathway: Alanine, aspartate and glutamate metabolism - Pseudomonas aeruginosa PA1
KEGG pathway paep00250
Organism: Pseudomonas aeruginosa PA1 (Prokaryotes > Bacteria > other Gammaproteobacteria > Pseudomonas)
Derived from the reference map by orthology, which does not show that the pathway is active here.
Class: Metabolism > Amino acid metabolism

[Reactions]
4-Aminobutanoate <=> Succinate semialdehyde. 4-Aminobutanoate + 2-Oxoglutarate <=> Succinate semialdehyde + L-Glutamate (R01648, EC 2.6.1.19). Catalysed by 5-aminovalerate/4-aminobutyrate aminotransferase: PA1S_01335.
Succinate semialdehyde => Succinate. Succinate semialdehyde + NAD+ + H2O <=> Succinate + NADH + H+ (R00713, EC 1.2.1.16). Catalysed by succinate-semialdehyde dehydrogenase / glutarate-semialdehyde dehydrogenase: gabD (PA1S_01330).
Succinate semialdehyde => Succinate. Succinate semialdehyde + NADP+ + H2O <=> Succinate + NADPH + H+ (R00714, EC 1.2.1.16, 1.2.1.79). Catalysed by succinate-semialdehyde dehydrogenase / glutarate-semialdehyde dehydrogenase: gabD.
L-Glutamate <=> Ammonia + 2-Oxoglutarate. L-Glutamate + NAD+ + H2O <=> 2-Oxoglutarate + Ammonia + NADH + H+ (R00243, EC 1.4.1.2). Catalysed by glutamate dehydrogenase: PA1S_10045.
L-Glutamate <=> Ammonia + 2-Oxoglutarate. L-Glutamate + NADP+ + H2O <=> 2-Oxoglutarate + Ammonia + NADPH + H+ (R00248, EC 1.4.1.13, 1.4.1.4). Catalysed by glutamate dehydrogenase (NADP+): PA1S_24870; glutamate synthase (NADPH) large chain: gltB (PA1S_27300); glutamate synthase (NADPH) small chain: PA1S_27295.
L-Glutamine + 2-Oxoglutarate => L-Glutamate. 2 L-Glutamate + NADP+ <=> L-Glutamine + 2-Oxoglutarate + NADPH + H+ (R00114, EC 1.4.1.13). Catalysed by glutamate synthase (NADPH) large chain: gltB; glutamate synthase (NADPH) small chain: PA1S_27295.
L-Glutamate => L-Glutamine. ATP + L-Glutamate + Ammonia <=> ADP + Orthophosphate + L-Glutamine (R00253, EC 6.3.1.2). Catalysed by glutamine synthetase: PA1S_01485, PA1S_01495, PA1S_08565, PA1S_15485, PA1S_18190, glnA (PA1S_27715), PA1S_29730, PA1S_29800.
L-Glutamine => Ammonia + L-Glutamate. L-Glutamine + H2O <=> L-Glutamate + Ammonia (R00256, EC 3.5.1.2, 3.5.1.38, 6.3.5.5). Catalysed by glutaminase: PA1S_17825; carbamoyl-phosphate synthase large subunit: carB (PA1S_25790); carbamoyl-phosphate synthase small subunit: PA1S_25800; glutamin-(asparagin-)ase: PA1S_19220.
L-Glutamine => Carbamoyl phosphate. 2 ATP + L-Glutamine + HCO3- + H2O <=> 2 ADP + Orthophosphate + L-Glutamate + Carbamoyl phosphate (R00575, EC 6.3.5.5). Catalysed by carbamoyl-phosphate synthase large subunit: carB; carbamoyl-phosphate synthase small subunit: PA1S_25800.
2-Oxoglutaramate => 2-Oxoglutarate. 2-Oxoglutaramate + H2O <=> 2-Oxoglutarate + Ammonia (R00269, EC 3.5.1.3). Catalysed by omega-amidase: PA1S_06070.
L-Glutamine => D-Glucosamine 6-phosphate. L-Glutamine + D-Fructose 6-phosphate <=> L-Glutamate + D-Glucosamine 6-phosphate (R00768, EC 2.6.1.16). Catalysed by glutamine---fructose-6-phosphate transaminase (isomerizing): PA1S_06295, PA1S_29970.
L-Glutamine => 5-Phosphoribosylamine. 5-Phosphoribosylamine + Diphosphate + L-Glutamate <=> L-Glutamine + 5-Phospho-alpha-D-ribose 1-diphosphate + H2O (R01072, EC 2.4.2.14). Catalysed by amidophosphoribosyltransferase: PA1S_09825.
(S)-1-Pyrroline-5-carboxylate <=> L-Glutamate. (S)-1-Pyrroline-5-carboxylate + NAD+ + 2 H2O <=> L-Glutamate + NADH + H+ (R00707, EC 1.2.1.88). Catalysed by RHH-type transcriptional regulator, proline utilization regulon repressor / proline dehydrogenase / delta 1-pyrroline-5-carboxylate dehydrogenase: PA1S_22745.
(S)-1-Pyrroline-5-carboxylate <=> L-Glutamate. (S)-1-Pyrroline-5-carboxylate + NADP+ + 2 H2O <=> L-Glutamate + NADPH + H+ (R00708, EC 1.2.1.88). Catalysed by RHH-type transcriptional regulator, proline utilization regulon repressor / proline dehydrogenase / delta 1-pyrroline-5-carboxylate dehydrogenase: PA1S_22745.
L-Alanine <=> Pyruvate. L-Alanine + 2-Oxoglutarate <=> Pyruvate + L-Glutamate (R00258, EC 2.6.1.2). Catalysed by alanine-synthesizing transaminase: PA1S_11275.
2-Oxosuccinamate => Oxaloacetate. 2-Oxosuccinamate + H2O <=> Oxaloacetate + Ammonia (R00348, EC 3.5.1.3). Catalysed by omega-amidase: PA1S_06070.
L-Aspartate <=> Oxaloacetate. L-Aspartate + 2-Oxoglutarate <=> Oxaloacetate + L-Glutamate (R00355, EC 2.6.1.1). Catalysed by aspartate aminotransferase: PA1S_22090.
L-Aspartate => Oxaloacetate. L-Aspartate + H2O + Oxygen <=> Oxaloacetate + Ammonia + Hydrogen peroxide (R00357, EC 1.4.3.16). Catalysed by L-aspartate oxidase: PA1S_22850.
L-Asparagine => L-Aspartate. L-Asparagine + H2O <=> L-Aspartate + Ammonia (R00485, EC 3.5.1.1, 3.5.1.38). Catalysed by L-asparaginase: PA1S_14355; glutamin-(asparagin-)ase: PA1S_19220.
L-Aspartate => Fumarate. L-Aspartate <=> Fumarate + Ammonia (R00490, EC 4.3.1.1). Catalysed by aspartate ammonia-lyase: aspA (PA1S_29325).
L-Aspartate <=> L-Asparagine. ATP + L-Aspartate + L-Glutamine + H2O <=> AMP + Diphosphate + L-Asparagine + L-Glutamate (R00578, EC 6.3.5.4). Catalysed by asparagine synthase (glutamine-hydrolysing): PA1S_00300, PA1S_08020, PA1S_15260, PA1S_27095.
L-Aspartate => N6-(1,2-Dicarboxyethyl)-AMP. GTP + IMP + L-Aspartate <=> GDP + Orthophosphate + N6-(1,2-Dicarboxyethyl)-AMP (R01135, EC 6.3.4.4). Catalysed by adenylosuccinate synthase: PA1S_26800.
N6-(1,2-Dicarboxyethyl)-AMP => Fumarate. N6-(1,2-Dicarboxyethyl)-AMP <=> Fumarate + AMP (R01083, EC 4.3.2.2). Catalysed by adenylosuccinate lyase: PA1S_12460.
L-Aspartate => N-Carbamoyl-L-aspartate. Carbamoyl phosphate + L-Aspartate <=> Orthophosphate + N-Carbamoyl-L-aspartate (R01397, EC 2.1.3.2). Catalysed by aspartate carbamoyltransferase catalytic subunit: pyrB (PA1S_02040).
L-Aspartate => N-(L-Arginino)succinate. ATP + L-Citrulline + L-Aspartate <=> AMP + Diphosphate + N-(L-Arginino)succinate (R01954, EC 6.3.4.5). Catalysed by argininosuccinate synthase: PA1S_07795.
N-(L-Arginino)succinate => Fumarate. N-(L-Arginino)succinate <=> Fumarate + L-Arginine (R01086, EC 4.3.2.1). Catalysed by argininosuccinate lyase: PA1S_28465.
